purine nucleobases degradation I (anaerobic) in an organism or community that the file does not name
Subsystem of C_scindens_ATCC35704 (cumbof/muODE), a genome-scale metabolic model of an organism or community that the file does not name. It holds 6 reactions and 10 genes.

1. ATP:acetate phosphotransferase, EC 2.7.2.1
   ATP + Acetate <-> ADP + Acetylphosphate  (cytosol)
   Genes: CP036170_1_2850
   KEGG R00315; MetaNetX MNXR95269

2. ATP:propanoate phosphotransferase, EC 2.7.2.15, 2.7.2.1
   ATP + Propionate <-> ADP + Propionyl phosphate  (cytosol)
   Genes: CP036170_1_2850
   KEGG R01353; MetaNetX MNXR106946

3. Guanine aminohydrolase, EC 3.5.4.3
   H2O + H+ + Guanine -> NH3 + XAN  (cytosol)
   Genes: CP036170_1_2412
   KEGG R01676; MetaNetX MNXR100464

4. 5-Formiminotetrahydrofolate ammonia-lyase (cyclizing), EC 4.3.1.4
   2 H+ + 5-Formiminotetrahydrofolate -> NH3 + 5-10-Methenyltetrahydrofolate  (cytosol)
   Genes: CP036170_1_3239
   KEGG R02302; MetaNetX MNXR99667

5. 5,10-Methenyltetrahydrofolate 5-hydrolase(decyclizing), EC 3.5.4.9
   H2O + 5-10-Methenyltetrahydrofolate <-> H+ + 10-Formyltetrahydrofolate  (cytosol)
   Genes: CP036170_1_3238
   KEGG R01655; MetaNetX MNXR101748

6. acetyl-phosphate ammonia:thioredoxin disulfide oxidoreductase(glycine-forming), EC 1.21.4.2
   Phosphate + H+ + Glycine + trdrd -> H2O + NH3 + Acetylphosphate + trdox  (cytosol)
   Genes: (CP036170_1_2216 or CP036170_1_2217 or CP036170_1_2722 or CP036170_1_2723) and (CP036170_1_2728 or CP036170_1_2729)
   KEGG R07226; MetaNetX MNXR110913